154288.73 (emmamglass/ProbioticsAndWomensHealth): Lipopolysaccharide biosynthesis
Organism: Turicibacter sanguinis
3 reactions and 3 genes.
The model file names no subsystems; reactions are grouped by the subsystem or pathway that their identifiers have in BiGG, VMH, KEGG or MetaCyc, so a group may be only a fragment of its pathway.
The model names genes by KEGG entries, such as bacc:BRDCF_p905. These are probably homologs, not this organism's own genes.

1. Udp-2,3-Bis(3-Hydroxytetradecanoyl)Glucosamine:2,3-Bis-(3-Hydroxytetradecanoyl)-Alpha-D-Glucosaminyl-1-Phosphate 2,3-Bis(3-Hydroxytetradecanoyl)-Glucosaminyltransferase, EC 2.4.1.182
   UDP-2,3-bis(3-hydroxytetradecanoyl)glucosamine + Lipid X <=> Lipid A disaccharide + UDP  (cytosol)
   Genes: bacc:BRDCF_p905

2. Endotoxin Synthesis (myristoyl transferase), EC 2.3.1.-
   kdo2-lipid a + ACP <=> Lauroyl-KDO2-lipid IV(A) + Myristoyl-ACP  (cytosol)
   Genes: btrh:F543_17070

3. 3-Deoxy-Manno-Octulosonate-8-Phosphatase, EC 3.1.3.45
   3-Deoxy-D-manno-octulosonate8-phosphate + H2O => KDO + Phosphate  (cytosol)
   Genes: era:ERE_05920